One subsystem of Path2Models BMID000000141597, a genome-scale metabolic model of Streptococcus parauberis (strain KCTC 11537): 1 reaction and 3 genes.
The model assigns no subsystems; reactions are grouped by the KEGG pathway of their KEGG reaction, so a group may be only a fragment of its pathway. Arrows are two-way because the pipeline did not curate directions.

- H(+) + NADH(2-) + 3-oxoadipyl-CoA(5-) <-> 3-hydroxyadipyl-CoA + NAD(+) in the intracellular. (S)-3-hydroxyacyl-CoA:NAD+ oxidoreductase (EC 1.1.1.157, 1.1.1.35), encoded by STP_1831 or MetaCyc_GHCN_1894_MONOMER or MetaCyc_GHCN_1897_MONOMER.

Genes: STP_1831, MetaCyc_GHCN_1894_MONOMER, MetaCyc_GHCN_1897_MONOMER

Subsystem: Caprolactam degradation